BiGGr 1045010_61: Histidine metabolism
Organism: Escherichia coli O157 (genome 1045010.61)
8 reactions and 9 genes.
The model file names no subsystems; reactions are grouped by the subsystem or pathway that their identifiers have in BiGG, VMH, KEGG or MetaCyc, so a group may be only a fragment of its pathway.

- H2O + L-histidinol(1+) + 2 NAD(1-) → 3 hydron + L-histidine zwitterion + 2 NADH(2-) in the cytosol. histidinol dehydrogenase (EC 1.1.1.23), encoded by LCJNCHEO_03967. Rhea 20641.
- ATP(4-) + D-ribofuranose 5-phosphate(2-) ⇌ adenosine 5'-monophosphate(2-) + hydron + 5-O-phosphonato-alpha-D-ribofuranosyl diphosphate(5-) in the cytosol. phosphoribosylpyrophosphate synthetase (EC 2.7.6.1), encoded by LCJNCHEO_05149. Rhea 15609.
- ATP(4-) + 5-O-phosphonato-alpha-D-ribofuranosyl diphosphate(5-) → diphosphate(3-) + 1-(5-phospho-beta-D-ribosyl)-ATP(6-) in the cytosol. ATP phosphoribosyltransferase (EC 2.4.2.17), encoded by LCJNCHEO_03968. Rhea 18473.
- H2O + 1-(5-phospho-beta-D-ribosyl)-ATP(6-) → hydron + diphosphate(3-) + 1-(5-phosphonato-beta-D-ribosyl)-5'-AMP(4-) in the cytosol. phosphoribosyl-ATP pyrophosphatase (EC 3.6.1.31), encoded by LCJNCHEO_03961. Rhea 22828.
- 1-(5-phospho-beta-D-ribosyl)-5-[(5-phospho-beta-D-ribosylamino)methylideneamino]imidazole-4-carboxamide(4-) ⇌ 5-[(5-phospho-1-deoxy-D-ribulos-1-ylimino)methylamino]-1-(5-phospho-beta-D-ribosyl)imidazole-4-carboxamide(4-) in the cytosol. 1-(5-phosphoribosyl)-5-[(5-phosphoribosylamino)methylideneamino)imidazole-4-carboxamide isomerase (EC 5.3.1.16), encoded by LCJNCHEO_03963. Rhea 15469.
- L-glutamine + 5-[(5-phospho-1-deoxy-D-ribulos-1-ylimino)methylamino]-1-(5-phospho-beta-D-ribosyl)imidazole-4-carboxamide(4-) → 5-amino-1-(5-phospho-D-ribosyl)imidazole-4-carboxamide(2-) + D-erythro-1-(imidazol-4-yl)glycerol 3-phosphate(2-) + L-glutamate(1-) + hydron in the cytosol. Imidazole-glycerol-3-phosphate synthase (EC 2.4.2.-, 4.1.3.-, 4.3.2.), encoded by LCJNCHEO_03964 and LCJNCHEO_03962. Rhea 24793.
- D-erythro-1-(imidazol-4-yl)glycerol 3-phosphate(2-) → H2O + 3-(imidazol-4-yl)-2-oxopropyl phosphate(2-) in the cytosol. imidazoleglycerol-phosphate dehydratase (EC 4.2.1.19), encoded by LCJNCHEO_03965. Rhea 11040.
- L-glutamate(1-) + 3-(imidazol-4-yl)-2-oxopropyl phosphate(2-) → 2-oxoglutarate(2-) + L-histidinol phosphate(1-) in the cytosol. histidinol-phosphate transaminase (EC 2.6.1.9), encoded by LCJNCHEO_03966. Rhea 23744.